Lactobacillus ceti DSM 22408 (Tjmoutinho/Lactobacillus): Reactions with no subsystem (part 1 of 2)
Organism: Ligilactobacillus ceti DSM 22408
238 reactions and 166 genes.

reaction | equation | compartment | EC | gene rule | PMID
rxn13783_c: DNA replication | => DNA replication | cytosol | - | 1122146_._4_._peg_._202 and 1122146_._4_._peg_._26 and 1122146_._4_._peg_._27 and 1122146_._4_._peg_._30 and 1122146_._4_._peg_._31 and 1122146_._4_._peg_._36 and 1122146_._4_._peg_._452 and 1122146_._4_._peg_._457 and 1122146_._4_._peg_._503 and 1122146_._4_._peg_._561 and 1122146_._4_._peg_._587 and 1122146_._4_._peg_._775 and 1122146_._4_._peg_._831 and 1122146_._4_._peg_._832 and 1122146_._4_._peg_._887 and 1122146_._4_._peg_._897 and 1122146_._4_._peg_._898 and 1122146_._4_._peg_._923 and 1122146_._4_._peg_._950 | -
bio1: GramPositiveBiomass auto biomass | 41.2914 ATP + 0.00793966 NAD + 0.00793966 NADP + 0.00793966 CoA + 0.00793966 FAD + 0.00793966 Pyridoxal phosphate + 0.00793966 S-Adenosyl-L-methionine + 0.261005 L-Glutamate + 0.00793966 Heme + 0.00793966 Mn2+ + 0.409331 Glycine + 0.00793966 Zn2+ + 0.267561 L-Alanine + 0.0424026 GTP + 0.323695 L-Lysine + 0.148326 L-Aspartate + 0.00793966 GSH + 0.00793966 Sulfate + 0.193398 L-Arginine + 0.0261242 CTP + 0.261005 L-Glutamine + 0.216753 L-Serine + 0.00793966 TPP + 0.00793966 Cu2+ + 0.113498 L-Methionine + 0.0282247 UTP + 0.00793966 Ca2+ + 0.0544956 L-Tryptophan + 0.176189 L-Phenylalanine + 41.257 H+ + 0.11104 L-Tyrosine + 0.056954 L-Cysteine + 0.00793966 Tetrahydrofolate + 0.00793966 Cl- + 0.34746 L-Leucine + 0.0178174 dATP + 0.00793966 Putrescine + 0.0819482 L-Histidine + 0.161028 L-Proline + 0.148326 L-Asparagine + 0.00793966 Co2+ + 0.307716 L-Valine + 0.186842 L-Threonine + 0.00793966 Calomide + 0.00793966 10-Formyltetrahydrofolate + 0.00793966 K+ + 0.00793966 Riboflavin + 0.00906054 dGTP + 0.00793966 Mg + 0.00793966 Spermidine + 0.270429 L-Isoleucine + 0.00793966 5-Methyltetrahydrofolate + 0.00906054 dCTP + 0.0178174 TTP + 0.00793966 Siroheme + 0.00180606 Bactoprenyl diphosphate + 0.00793966 Fe2+ + 0.00793966 fe3 + 0.00180606 tcam + 0.00793966 ACP + 0.00793966 2-Demethylmenaquinone 8 + 0.00793966 Menaquinone 8 + 0.00858713 phosphatidylethanolamine dioctadecanoyl + 0.00858713 Phosphatidylglycerol dioctadecanoyl + 0.00793966 Ubiquinone-8 + 0.00180606 Peptidoglycan polymer (n subunits) + 0.00180606 glycerol teichoic acid (n=45), linked, unsubstituted + 0.00180606 glycerol teichoic acid (n=45), linked, D-ala substituted + 0.00180606 glycerol teichoic acid (n=45), linked, glucose substituted + 0.00858713 Diisoheptadecanoylphosphatidylethanolamine + 0.00858713 Dianteisoheptadecanoylphosphatidylethanolamine + 0.00858713 Diisoheptadecanoylphosphatidylglycerol + 0.00858713 Dianteisoheptadecanoylphosphatidylglycerol + 0.00180606 Stearoyllipoteichoic acid (n=24), linked, unsubstituted + 0.00180606 Isoheptadecanoyllipoteichoic acid (n=24), linked, unsubstituted + 0.00180606 Anteisoheptadecanoyllipoteichoic acid (n=24), linked, unsubstituted + 0.00180606 Stearoyllipoteichoic acid (n=24), linked, glucose substituted + 0.00180606 Isoheptadecanoyllipoteichoic acid (n=24), linked, glucose substituted + 0.00180606 Anteisoheptadecanoyllipoteichoic acid (n=24), linked, glucose substituted + 0.00180606 Stearoyllipoteichoic acid (n=24), linked, N-acetyl-D-glucosamine + 0.00180606 Isoheptadecanoyllipoteichoic acid (n=24), linked, N-acetyl-D-glucosamine + 0.00180606 Anteisoheptadecanoyllipoteichoic acid (n=24), linked, N-acetyl-D-glucosamine + 0.00180606 Stearoyllipoteichoic acid (n=24), linked, D-alanine substituted + 0.00180606 Isoheptadecanoyllipoteichoic acid (n=24), linked, D-alanine substituted + 0.00180606 Anteisoheptadecanoyllipoteichoic acid (n=24), linked, D-alanine substituted + 0.00858713 Stearoylcardiolipin (B. subtilis) + 0.00858713 Isoheptadecanoylcardiolipin (B. subtilis) + 0.00858713 Anteisoheptadecanoylcardiolipin (B. subtilis) + Protein biosynthesis + DNA replication + RNA transcription => 45.354 H2O + 41.257 ADP + 41.2491 Phosphate + 0.184902 PPi + 0.00793966 Dimethylbenzimidazole + 0.00793966 Cobinamide + Biomass + 0.00793966 apo-ACP + 0.00722423 Peptidoglycan polymer (n-1 subunits) | cytosol | - | - | -
rxn10199_c: Peptidoglycan subunit synthesis | Undecaprenyl-diphospho-N-acetylmuramoyl--N-acetylglucosamine-L-ala-D-glu-meso-2-6-diaminopimeloyl-D-ala-D-ala + Peptidoglycan polymer (n-1 subunits) <=> Bactoprenyl diphosphate + Peptidoglycan polymer (n subunits) | cytosol | - | 1122146_._4_._peg_._483 or 1122146_._4_._peg_._905 | -
rxn10195_c: Teichoic acid (glucose substituted) export | Prenol-45n teichoic acid-glucose substituted + Peptidoglycan polymer (n-1 subunits) => H+ + Undecaprenylphosphate + glycerol teichoic acid (n=45), linked, glucose substituted | cytosol | 3.6.3.40 | - | -
rxn10194_c: Teichoic acid (unsubstituted) export | Prenol-45n teichoic acid + Peptidoglycan polymer (n-1 subunits) => H+ + Undecaprenylphosphate + glycerol teichoic acid (n=45), linked, unsubstituted | cytosol | 3.6.3.40 | - | -
rxn10196_c: Teichoic acid (D-alanine substituted) export | Prenol-45n teichoic acid-alanine substituted + Peptidoglycan polymer (n-1 subunits) => H+ + Undecaprenylphosphate + glycerol teichoic acid (n=45), linked, D-ala substituted | cytosol | 3.6.3.40 | - | -
rxn12637_c: aminopeptidase | H2O + gly-asp-L <=> Glycine + L-Aspartate | cytosol | 3.4.13.18 | 1122146_._4_._peg_._284 or 1122146_._4_._peg_._646 | -
rxn12846_c: Gly-Phe aminopeptidase | H2O + Gly-Phe <=> Glycine + L-Phenylalanine | cytosol | 3.4.11.2 | 1122146_._4_._peg_._284 or 1122146_._4_._peg_._646 | -
rxn12641_c: aminopeptidase | H2O + L-alanylglycine <=> Glycine + L-Alanine | cytosol | 3.4.13.18 | 1122146_._4_._peg_._284 or 1122146_._4_._peg_._646 | -
rxn12847_c: Gly-Try aminopeptidase | H2O + Gly-Tyr <=> Glycine + L-Tyrosine | cytosol | 3.4.11.2 | 1122146_._4_._peg_._284 or 1122146_._4_._peg_._646 | -
rxn12646_c: aminopeptidase | H2O + Gly-Gln <=> Glycine + L-Glutamine | cytosol | 3.4.13.18 | 1122146_._4_._peg_._284 or 1122146_._4_._peg_._646 | -
rxn12844_c: Gly-Cys aminopeptidase | H2O + Gly-Cys <=> Glycine + L-Cysteine | cytosol | 3.4.11.2 | 1122146_._4_._peg_._284 or 1122146_._4_._peg_._646 | -
rxn12634_c: methionyl aminopeptidase | H2O + gly-glu-L <=> L-Glutamate + Glycine | cytosol | - | 1122146_._4_._peg_._284 or 1122146_._4_._peg_._646 | -
rxn01210_c: 10-Formyltetrahydrofolate:L-glutamate ligase (ADP-forming) | ATP + L-Glutamate + 10-Formyltetrahydrofolate => ADP + Phosphate + H+ + 10-Formyl-THF-L-glutamate | cytosol | 6.3.2.12, 6.3.2.17 | 1122146_._4_._peg_._985 and 1122146_._4_._peg_._985 | -
rxn12640_c: methionyl aminopeptidase | H2O + ala-L-glu-L <=> L-Glutamate + L-Alanine | cytosol | - | 1122146_._4_._peg_._284 or 1122146_._4_._peg_._646 | -
rxn02339_c: 4-Hydroxy-L-glutamate:2-oxoglutarate aminotransferase | 2-Oxoglutarate + 4-Hydroxy-L-glutamate <=> L-Glutamate + 4-Hydroxy-2-oxoglutarate | cytosol | 2.6.1.23 | 1122146_._4_._peg_._909 | -
rxn00181_c: ATP:L-glutamate 1-phosphotransferase | ATP + L-Glutamate + H+ <=> ADP + L-Glutamyl 1-phosphate | cytosol | 2.7.2.13 | 1122146_._4_._peg_._1104 | -
rxn12644_c: methionyl aminopeptidase | H2O + ala-L-Thr-L <=> L-Alanine + L-Threonine | cytosol | - | 1122146_._4_._peg_._284 or 1122146_._4_._peg_._646 | -
rxn12639_c: aminopeptidase | H2O + Ala-Gln <=> L-Alanine + L-Glutamine | cytosol | 3.4.13.18 | 1122146_._4_._peg_._284 or 1122146_._4_._peg_._646 | -
rxn12633_c: aminopeptidase | H2O + ala-L-asp-L <=> L-Alanine + L-Aspartate | cytosol | 3.4.13.18 | 1122146_._4_._peg_._284 or 1122146_._4_._peg_._646 | -
rxn12642_c: aminopeptidase | H2O + Ala-His <=> L-Alanine + L-Histidine | cytosol | 3.4.13.18 | 1122146_._4_._peg_._284 or 1122146_._4_._peg_._646 | -
rxn12636_c: methionyl aminopeptidase | H2O + H+ + met-L-ala-L <=> L-Alanine + L-Methionine | cytosol | - | 1122146_._4_._peg_._284 or 1122146_._4_._peg_._646 | -
rxn12635_c: aminopeptidase | H2O + Gly-Met <=> Glycine + L-Methionine | cytosol | 3.4.13.18 | 1122146_._4_._peg_._284 or 1122146_._4_._peg_._646 | -
rxn12845_c: Gly-Leu aminopeptidase | H2O + Gly-Leu <=> Glycine + L-Leucine | cytosol | 3.4.11.2 | 1122146_._4_._peg_._284 or 1122146_._4_._peg_._646 | -
rxn03094_c: Glycodeoxycholate amidohydrolase | H2O + Glycodeoxycholate <=> Glycine + Deoxycholate | cytosol | 3.5.1.24 | 1122146_._4_._peg_._206 or 1122146_._4_._peg_._629 | -
rxn12645_c: methionyl aminopeptidase | H2O + gly-asn-L <=> Glycine + L-Asparagine | cytosol | - | 1122146_._4_._peg_._284 or 1122146_._4_._peg_._646 | -
rxn03095_c: Taurodeoxycholate amidohydrolase | H2O + Taurodeoxycholate <=> Taurine + Deoxycholate | cytosol | 3.5.1.24 | 1122146_._4_._peg_._206 or 1122146_._4_._peg_._629 | -
rxn09310_c: thiazole phosphate synthesis | ATP + L-Tyrosine + L-Cysteine + 1-deoxy-D-xylulose5-phosphate => H2O + CO2 + PPi + AMP + L-Alanine + 2 H+ + 4-Methyl-5--2-phosphoethyl-thiazole + 4-Hydroxy-benzylalcohol | cytosol | - | 1122146_._4_._peg_._953 | -
rxn00771_c: ATP:D-ribose-5-phosphate 1-phosphotransferase | ATP + H+ + ribose-5-phosphate <=> ADP + Ribose 1,5-bisphosphate | cytosol | 2.7.1.18 | 1122146_._4_._peg_._1023 | -
rxn03463_c: rxn03463 | CMP-N-acetylneuraminate + GT1a <=> CMP + H+ + GQ1 | cytosol | 2.4.99.8 | 1122146_._4_._peg_._653 | -
rxn05814_c: ATP:nucleoside-phosphate phosphotransferase | ATP + Nucleoside phosphate <=> ADP + NDP | cytosol | 2.7.4.4 | 1122146_._4_._peg_._558 | -
rxn10317_c: myristoyl-lipoteichoic acid synthesis (n=24), unlinked, D-alanine substituted | 24 ATP + 24 D-Alanine + Myristoyllipoteichoic acid (n=24), linked, unsubstituted => 24 PPi + 24 AMP + 50 H+ + Myristoyllipoteichoic acid (n=24), linked, D-alanine substituted | cytosol | - | 1122146_._4_._peg_._544 | -
rxn08296_c: diacylglycerol kinase (n-C14:1) | ATP + 1,2-Diacyl-sn-glycerol ditetradec-7-enoyl <=> ADP + 1,2-ditetradec-7-enoyl-sn-glycerol 3-phosphate | cytosol | 2.7.1.107 | 1122146_._4_._peg_._869 | -
rxn08308_c: CDP-diacylglycerol synthetase (n-C14:1) | CTP + 1,2-ditetradec-7-enoyl-sn-glycerol 3-phosphate <=> PPi + H+ + CDP-1,2-ditetradec-7-enoylglycerol | cytosol | 2.7.7.41 | 1122146_._4_._peg_._599 | -
rxn09110_c: Phosphatidylglycerol synthase (n-C14:1) | Glycerol-3-phosphate + CDP-1,2-ditetradec-7-enoylglycerol <=> CMP + Phosphatidylglycerophosphate ditetradec-7-enoyl | cytosol | 2.7.8.5 | 1122146_._4_._peg_._1066 | -
rxn10254_c: anteisoheptadecanoyl-Diacylglycerol kinase | ATP + 1,2-Dianteisoheptadecanoyl-sn-glycerol <=> ADP + 1,2-dianteisoheptadecanoyl-sn-glycerol 3-phosphate | cytosol | 2.7.1.107 | 1122146_._4_._peg_._869 | -
rxn10221_c: anteisoheptadecanoyl-phosphatidate cytidylyltransferase | CTP + 1,2-dianteisoheptadecanoyl-sn-glycerol 3-phosphate <=> PPi + H+ + CDP-1,2-dianteisoheptadecanoylglycerol | cytosol | 2.7.7.41 | 1122146_._4_._peg_._599 | -
rxn10260_c: anteisoheptadecanoyl-CDPdiacylglycerol:sn-glycerol-3-phosphate 3-phosphatidyltransferase | Glycerol-3-phosphate + CDP-1,2-dianteisoheptadecanoylglycerol <=> CMP + Dianteisoheptadecanoylphosphatidylglycerophosphate | cytosol | 2.7.8.5 | 1122146_._4_._peg_._1066 | -
rxn10266_c: anteisoheptadecanoyl-Phosphatidylglycerophosphate phosphohydrolase | H2O + Dianteisoheptadecanoylphosphatidylglycerophosphate => Phosphate + H+ + Dianteisoheptadecanoylphosphatidylglycerol | cytosol | 3.1.3.27 | - | -
rxn10338_c: anteisoheptadecanoyl-cardiolipin synthase | 2 Dianteisoheptadecanoylphosphatidylglycerol => Glycerol + Anteisoheptadecanoylcardiolipin (B. subtilis) | cytosol | - | - | -
rxn10227_c: anteisoheptadecanoyl-CDPdiacylglycerol-serine O-phosphatidyltransferase | L-Serine + CDP-1,2-dianteisoheptadecanoylglycerol => CMP + 2 H+ + Dianteisoheptadecanoylphosphatidylserine | cytosol | 2.7.8.8 | - | -
rxn10233_c: anteisoheptadecanoyl-phosphatidylserine decarboxylase | 2 H+ + Dianteisoheptadecanoylphosphatidylserine => CO2 + Dianteisoheptadecanoylphosphatidylethanolamine | cytosol | 4.1.1.65 | - | -
rxn05733_c: O3-acetyl-L-serine:thiosulfate 2-amino-2-carboxyethyltransferase (reducing, L-cysteine-forming) | H2S2O3 + O-Acetyl-L-serine + trdrd => Acetate + H+ + Sulfite + L-Cysteine + trdox | cytosol | 2.5.1.47, 2.5.1.49 | 1122146_._4_._peg_._785 | -
rxn03185_c: rxn03185 | CMP-N-acetylneuraminate + GD1a <=> CMP + H+ + GT1b | cytosol | 2.4.99.8 | 1122146_._4_._peg_._653 | -
rxn02703_c: ATP:sedoheptulose 1-phosphotransferase | ATP + Volemulose <=> ADP + Sedoheptulose 1-phosphate | cytosol | 2.7.1.3 | 1122146_._4_._peg_._343 | -
rxn08521_c: reduced-riboflavin:NAD+ oxidoreductase | NADH + 2 H+ + Riboflavin <=> NAD + Reduced riboflavin | cytosol | 1.5.1.30, 1.5.1.41 | 1122146_._4_._peg_._650 | -
rxn02113_c: 2-Acetolactate carboxy-lyase | H+ + ALCTT => CO2 + ACTN | cytosol | 4.1.1.5 | 1122146_._4_._peg_._1249 | -
rxn10060_c: NAD kinase (dTTP) | NAD + TTP <=> NADP + H+ + dTDP | cytosol | 2.7.1.23 | 1122146_._4_._peg_._1080 | -
rxn12638_c: methionyl aminopeptidase | H2O + gly-pro-L => Glycine + L-Proline | cytosol | - | 1122146_._4_._peg_._284 or 1122146_._4_._peg_._646 | -
rxn08792_c: lactate oxidation | L-Lactate + Ubiquinone-8 => Pyruvate + Ubiquinol-8 | cytosol | 1.1.2.3 | 1122146_._4_._peg_._166 | -
rxn02185_c: 2-Acetolactate pyruvate-lyase (carboxylating) | TPP + ALCTT <=> Pyruvate + 2-Hydroxyethyl-ThPP | cytosol | 2.2.1.6 | 1122146_._4_._peg_._1248 | -
rxn10256_c: isopentadecanoyl-Diacylglycerol kinase | ATP + 1,2-Diisopentadecanoyl-sn-glycerol <=> ADP + 1,2-diisopentadecanoyl-sn-glycerol 3-phosphate | cytosol | 2.7.1.107 | 1122146_._4_._peg_._869 | -
rxn10223_c: isopentadecanoyl-phosphatidate cytidylyltransferase | CTP + 1,2-diisopentadecanoyl-sn-glycerol 3-phosphate <=> PPi + H+ + CDP-1,2-diisopentadecanoylglycerol | cytosol | 2.7.7.41 | 1122146_._4_._peg_._599 | -
rxn10262_c: isopentadecanoyl-CDPdiacylglycerol:sn-glycerol-3-phosphate 3-phosphatidyltransferase | Glycerol-3-phosphate + CDP-1,2-diisopentadecanoylglycerol <=> CMP + Diisopentadecanoylphosphatidylglycerophosphate | cytosol | 2.7.8.5 | 1122146_._4_._peg_._1066 | -
rxn03848_c: Biuret amidohydrolase | H2O + H+ + Biuret <=> CO2 + NH3 + Urea | cytosol | 3.5.1.84 | 1122146_._4_._peg_._392 or 1122146_._4_._peg_._936 | -
rxn08300_c: diacylglycerol kinase (n-C18:1) | ATP + 1,2-Diacyl-sn-glycerol dioctadec-11-enoyl <=> ADP + 1,2-dioctadec-11-enoyl-sn-glycerol 3-phosphate | cytosol | 2.7.1.107 | 1122146_._4_._peg_._869 | -
rxn08312_c: CDP-diacylglycerol synthetase (n-C18:1) | CTP + 1,2-dioctadec-11-enoyl-sn-glycerol 3-phosphate <=> PPi + H+ + CDP-1,2-dioctadec-11-enoylglycerol | cytosol | 2.7.7.41 | 1122146_._4_._peg_._599 | -
rxn09114_c: Phosphatidylglycerol synthase (n-C18:1) | Glycerol-3-phosphate + CDP-1,2-dioctadec-11-enoylglycerol <=> CMP + Phosphatidylglycerophosphate dioctadec-11-enoyl | cytosol | 2.7.8.5 | 1122146_._4_._peg_._1066 | -
rxn08297_c: diacylglycerol kinase (n-C16:0) | ATP + 1,2-Diacyl-sn-glycerol dihexadecanoyl <=> ADP + 1,2-dihexadecanoyl-sn-glycerol 3-phosphate | cytosol | 2.7.1.107 | 1122146_._4_._peg_._869 | -
rxn08309_c: CDP-diacylglycerol synthetase (n-C16:0) | CTP + 1,2-dihexadecanoyl-sn-glycerol 3-phosphate <=> PPi + H+ + CDP-1,2-dihexadecanoylglycerol | cytosol | 2.7.7.41 | 1122146_._4_._peg_._599 | -
rxn09111_c: Phosphatidylglycerol synthase (n-C16:0) | Glycerol-3-phosphate + CDP-1,2-dihexadecanoylglycerol <=> CMP + Phosphatidylglycerophosphate dihexadecanoyl | cytosol | 2.7.8.5 | 1122146_._4_._peg_._1066 | -
rxn10322_c: isopentadecanoyl-lipoteichoic acid synthesis (n=24), unlinked, D-alanine substituted | 24 ATP + 24 D-Alanine + Isopentadecanoyllipoteichoic acid (n=24), linked, unsubstituted => 24 PPi + 24 AMP + 48 H+ + Isopentadecanoyllipoteichoic acid (n=24), linked, D-alanine substituted | cytosol | - | 1122146_._4_._peg_._544 | -
rxn03406_c: Undecaprenyl-diphospho-N-acetylmuramoyl-(N-acetylglucosamine)- | ATP + NH3 + Undecaprenyl-diphospho-N-acetylmuramoyl-(N-acetylglucosamine)-L-alanyl-D-glutamyl-L-lysyl-D-alanyl-D-alanine => ADP + Phosphate + H+ + Undecaprenyl-diphospho-N-acetylmuramoyl-(N-acetylglucosamine)-L-alanyl-D-glutaminyl-L-lysyl-D-alanyl-D-alanine | cytosol | 6.3.1.2 | 1122146_._4_._peg_._557 | -
rxn09562_c: guanylate kinase (GMP:dATP) | H+ + dATP + GMP <=> GDP + dADP | cytosol | - | 1122146_._4_._peg_._558 | -
rxn03282_c: rxn03282 | NAD + 5beta-Cholestane-3alpha,7alpha,26-triol <=> NADH + H+ + 3alpha,7alpha-Dihydroxy-5beta-cholestan-26-al | cytosol | 1.1.1.1 | 1122146_._4_._peg_._134 or 1122146_._4_._peg_._135 or 1122146_._4_._peg_._241 or 1122146_._4_._peg_._242 or 1122146_._4_._peg_._243 | -
rxn13784_c: RNA transcription | => RNA transcription | cytosol | - | 1122146_._4_._peg_._1180 and 1122146_._4_._peg_._1212 and 1122146_._4_._peg_._1213 and 1122146_._4_._peg_._24 and 1122146_._4_._peg_._586 and 1122146_._4_._peg_._604 and 1122146_._4_._peg_._62 and 1122146_._4_._peg_._63 and 1122146_._4_._peg_._856 | -
rxn02379_c: alpha-D-Hexose 1-phosphate 1,6-phosphomutase | alpha-D-Hexose 1-phosphate <=> alpha-D-Hexose 6-phosphate | cytosol | 5.4.2.2 | 1122146_._4_._peg_._881 | -
rxn10321_c: isotetradecanoyl-lipoteichoic acid synthesis (n=24), unlinked, D-alanine substituted | 24 ATP + 24 D-Alanine + Isotetradecanoyllipoteichoic acid (n=24), linked, unsubstituted => 24 PPi + 24 AMP + 48 H+ + Isotetradecanoyllipoteichoic acid (n=24), linked, D-alanine substituted | cytosol | - | 1122146_._4_._peg_._544 | -
rxn12643_c: aminopeptidase | H2O + Ala-Leu => L-Alanine + L-Leucine | cytosol | 3.4.13.18 | 1122146_._4_._peg_._284 or 1122146_._4_._peg_._646 | -
rxn05872_c: Secondary_alcohol:NAD+ oxidoreductase | NAD + Secondary alcohol <=> NADH + H+ + Ketone | cytosol | 1.1.1.1 | 1122146_._4_._peg_._134 or 1122146_._4_._peg_._135 or 1122146_._4_._peg_._241 or 1122146_._4_._peg_._242 or 1122146_._4_._peg_._243 | -
rxn13782_c: Protein biosynthesis | => Protein biosynthesis | cytosol | - | (1122146_._4_._peg_._436 or 1122146_._4_._peg_._548) and 1122146_._4_._peg_._1041 and 1122146_._4_._peg_._1093 and 1122146_._4_._peg_._117 and 1122146_._4_._peg_._1179 and 1122146_._4_._peg_._1181 and 1122146_._4_._peg_._1182 and 1122146_._4_._peg_._1183 and 1122146_._4_._peg_._1187 and 1122146_._4_._peg_._1188 and 1122146_._4_._peg_._1189 and 1122146_._4_._peg_._1190 and 1122146_._4_._peg_._1191 and 1122146_._4_._peg_._1192 and 1122146_._4_._peg_._1193 and 1122146_._4_._peg_._1194 and 1122146_._4_._peg_._1195 and 1122146_._4_._peg_._1196 and 1122146_._4_._peg_._1197 and 1122146_._4_._peg_._1198 and 1122146_._4_._peg_._1199 and 1122146_._4_._peg_._1200 and 1122146_._4_._peg_._1201 and 1122146_._4_._peg_._1202 and 1122146_._4_._peg_._1203 and 1122146_._4_._peg_._1204 and 1122146_._4_._peg_._1205 and 1122146_._4_._peg_._1206 and 1122146_._4_._peg_._1209 and 1122146_._4_._peg_._1210 and 1122146_._4_._peg_._1294 and 1122146_._4_._peg_._16 and 1122146_._4_._peg_._173 and 1122146_._4_._peg_._178 and 1122146_._4_._peg_._197 and 1122146_._4_._peg_._198 and 1122146_._4_._peg_._199 and 1122146_._4_._peg_._216 and 1122146_._4_._peg_._217 and 1122146_._4_._peg_._236 and 1122146_._4_._peg_._25 and 1122146_._4_._peg_._319 and 1122146_._4_._peg_._35 and 1122146_._4_._peg_._37 and 1122146_._4_._peg_._431 and 1122146_._4_._peg_._432 and 1122146_._4_._peg_._441 and 1122146_._4_._peg_._442 and 1122146_._4_._peg_._465 and 1122146_._4_._peg_._480 and 1122146_._4_._peg_._504 and 1122146_._4_._peg_._506 and 1122146_._4_._peg_._507 and 1122146_._4_._peg_._517 and 1122146_._4_._peg_._562 and 1122146_._4_._peg_._57 and 1122146_._4_._peg_._580 and 1122146_._4_._peg_._591 and 1122146_._4_._peg_._595 and 1122146_._4_._peg_._623 and 1122146_._4_._peg_._630 and 1122146_._4_._peg_._631 and 1122146_._4_._peg_._743 and 1122146_._4_._peg_._750 and 1122146_._4_._peg_._751 and 1122146_._4_._peg_._860 and 1122146_._4_._peg_._861 and 1122146_._4_._peg_._908 and 1122146_._4_._peg_._921 and 1122146_._4_._peg_._922 and 1122146_._4_._peg_._945 and 1122146_._4_._peg_._947 and 1122146_._4_._peg_._957 and 1122146_._4_._peg_._986 and 1122146_._4_._peg_._992 | -
rxn10258_c: isohexadecanoyl-Diacylglycerol kinase | ATP + 1,2-Diisohexadecanoyl-sn-glycerol <=> ADP + 1,2-diisohexadecanoyl-sn-glycerol 3-phosphate | cytosol | 2.7.1.107 | 1122146_._4_._peg_._869 | -
rxn10225_c: isohexadecanoyl-phosphatidate cytidylyltransferase | CTP + 1,2-diisohexadecanoyl-sn-glycerol 3-phosphate <=> PPi + H+ + CDP-1,2-diisohexadecanoylglycerol | cytosol | 2.7.7.41 | 1122146_._4_._peg_._599 | -
rxn10264_c: isohexadecanoyl-CDPdiacylglycerol:sn-glycerol-3-phosphate 3-phosphatidyltransferase | Glycerol-3-phosphate + CDP-1,2-diisohexadecanoylglycerol <=> CMP + Diisohexadecanoylphosphatidylglycerophosphate | cytosol | 2.7.8.5 | 1122146_._4_._peg_._1066 | -
rxn10316_c: palmitoyl-lipoteichoic acid synthesis (n=24), unlinked, D-alanine substituted | 24 ATP + 24 D-Alanine + Palmitoyllipoteichoic acid (n=24), linked, unsubstituted => 24 PPi + 24 AMP + 48 H+ + Palmitoyllipoteichoic acid (n=24), linked, D-alanine substituted | cytosol | - | 1122146_._4_._peg_._544 | -
rxn08299_c: diacylglycerol kinase (n-C18:0) | ATP + 1,2-Diacyl-sn-glycerol dioctadecanoyl <=> ADP + 1,2-dioctadecanoyl-sn-glycerol 3-phosphate | cytosol | 2.7.1.107 | 1122146_._4_._peg_._869 | -
rxn08311_c: CDP-diacylglycerol synthetase (n-C18:0) | CTP + 1,2-dioctadecanoyl-sn-glycerol 3-phosphate <=> PPi + H+ + CDP-1,2-dioctadecanoylglycerol | cytosol | 2.7.7.41 | 1122146_._4_._peg_._599 | -
rxn09113_c: Phosphatidylglycerol synthase (n-C18:0) | Glycerol-3-phosphate + CDP-1,2-dioctadecanoylglycerol <=> CMP + Phosphatidylglycerophosphate dioctadecanoyl | cytosol | 2.7.8.5 | 1122146_._4_._peg_._1066 | -
rxn09106_c: phosphatidylglycerol phosphate phosphatase (n-C18:0) | H2O + Phosphatidylglycerophosphate dioctadecanoyl => Phosphate + H+ + Phosphatidylglycerol dioctadecanoyl | cytosol | 3.1.3.27 | - | -
rxn10336_c: stearoyl-cardiolipin synthase | 2 Phosphatidylglycerol dioctadecanoyl => Glycerol + Stearoylcardiolipin (B. subtilis) | cytosol | - | - | -
rxn09210_c: Phosphatidylserine syntase (n-C18:0) | L-Serine + CDP-1,2-dioctadecanoylglycerol => CMP + 2 H+ + phosphatidylserine dioctadecanoyl | cytosol | 2.7.8.8 | - | -
rxn09202_c: Phosphatidylserine decarboxylase (n-C18:0) | 2 H+ + phosphatidylserine dioctadecanoyl => CO2 + phosphatidylethanolamine dioctadecanoyl | cytosol | 4.1.1.65 | - | -
rxn10324_c: isohexadecanoyl-lipoteichoic acid synthesis (n=24), unlinked, D-alanine substituted | 24 ATP + 24 D-Alanine + Isohexadecanoyllipoteichoic acid (n=24), linked, unsubstituted => 24 PPi + 24 AMP + 48 H+ + Isohexadecanoyllipoteichoic acid (n=24), linked, D-alanine substituted | cytosol | - | 1122146_._4_._peg_._544 | -
rxn02737_c: UDPglucosamine 4-epimerase | UDP-glucosamine <=> UDP-galactosamine | cytosol | 5.1.3.16 | 1122146_._4_._peg_._387 or 1122146_._4_._peg_._407 | -
rxn03816_c: dTDP-4-oxo-2,6-dideoxy-D-glucose 5-epimerase | dTDP-4-oxo-2,6-dideoxy-alpha-D-glucose <=> dTDP-4-oxo-2,6-dideoxy-L-glucose | cytosol | 5.1.3.- | 1122146_._4_._peg_._419 | -
rxn06062_c: O-Acylcarnitine acylhydrolase | H2O + O-Acylcarnitine <=> Carboxylic acid + H+ + Carnitine | cytosol | 3.1.1.28 | 1122146_._4_._peg_._1077 | -
rxn05824_c: Acyl-CoA hydrolase | H2O + Acyl-CoA <=> CoA + Carboxylic acid + 2 H+ | cytosol | 3.1.2.18, 3.1.2.19, 3.1.2.20 | 1122146_._4_._peg_._61 | -
rxn10253_c: isoheptadecanoyl-Diacylglycerol kinase | ATP + 1,2-Diisoheptadecanoyl-sn-glycerol <=> ADP + 1,2-diisoheptadecanoyl-sn-glycerol 3-phosphate | cytosol | 2.7.1.107 | 1122146_._4_._peg_._869 | -
rxn10220_c: isoheptadecanoyl-phosphatidate cytidylyltransferase | CTP + 1,2-diisoheptadecanoyl-sn-glycerol 3-phosphate <=> PPi + H+ + CDP-1,2-diisoheptadecanoylglycerol | cytosol | 2.7.7.41 | 1122146_._4_._peg_._599 | -
rxn10259_c: isoheptadecanoyl-CDPdiacylglycerol:sn-glycerol-3-phosphate 3-phosphatidyltransferase | Glycerol-3-phosphate + CDP-1,2-diisoheptadecanoylglycerol <=> CMP + Diisoheptadecanoylphosphatidylglycerophosphate | cytosol | 2.7.8.5 | 1122146_._4_._peg_._1066 | -
rxn10265_c: isoheptadecanoyl-Phosphatidylglycerophosphate phosphohydrolase | H2O + Diisoheptadecanoylphosphatidylglycerophosphate => Phosphate + H+ + Diisoheptadecanoylphosphatidylglycerol | cytosol | 3.1.3.27 | - | -
rxn10337_c: isoheptadecanoyl-cardiolipin synthase | 2 Diisoheptadecanoylphosphatidylglycerol => Glycerol + Isoheptadecanoylcardiolipin (B. subtilis) | cytosol | - | - | -
rxn10226_c: isoheptadecanoyl-CDPdiacylglycerol-serine O-phosphatidyltransferase | L-Serine + CDP-1,2-diisoheptadecanoylglycerol => CMP + 2 H+ + Diisoheptadecanoylphosphatidylserine | cytosol | 2.7.8.8 | - | -
rxn10232_c: isoheptadecanoyl-phosphatidylserine decarboxylase | 2 H+ + Diisoheptadecanoylphosphatidylserine => CO2 + Diisoheptadecanoylphosphatidylethanolamine | cytosol | 4.1.1.65 | - | -
rxn01754_c: ATP:erythritol 4-phosphotransferase | ATP + Phycite <=> ADP + D-Erythritol 4-phosphate | cytosol | 2.7.1.27 | 1122146_._4_._peg_._373 | -
rxn04132_c: rxn04132 | H2O + 5-Hydroxyisourate => CO2 + H+ + (R)-Allantoin | cytosol | - | - | -
rxn02576_c: ATP:viomycin O-phosphotransferase | ATP + Viomycin <=> ADP + H+ + O-Phosphoviomycin | cytosol | 2.7.1.103 | 1122146_._4_._peg_._869 | -
rxn10257_c: anteisopentadecanoyl-Diacylglycerol kinase | ATP + 1,2-Dianteisopentadecanoyl-sn-glycerol <=> ADP + 1,2-dianteisopentadecanoyl-sn-glycerol 3-phosphate | cytosol | 2.7.1.107 | 1122146_._4_._peg_._869 | -
rxn10224_c: anteisopentadecanoyl-phosphatidate cytidylyltransferase | CTP + 1,2-dianteisopentadecanoyl-sn-glycerol 3-phosphate <=> PPi + H+ + CDP-1,2-dianteisopentadecanoylglycerol | cytosol | 2.7.7.41 | 1122146_._4_._peg_._599 | -
rxn10263_c: anteisopentadecanoyl-CDPdiacylglycerol:sn-glycerol-3-phosphate 3-phosphatidyltransferase | Glycerol-3-phosphate + CDP-1,2-dianteisopentadecanoylglycerol <=> CMP + Dianteisopentadecanoylphosphatidylglycerophosphate | cytosol | 2.7.8.5 | 1122146_._4_._peg_._1066 | -
rxn10323_c: anteisopentadecanoyl-lipoteichoic acid synthesis (n=24), unlinked, D-alanine substituted | 24 ATP + 24 D-Alanine + Anteisopentadecanoyllipoteichoic acid (n=24), linked, unsubstituted => 24 PPi + 24 AMP + 47 H+ + Anteisopentadecanoyllipoteichoic acid (n=24), linked, D-alanine substituted | cytosol | - | 1122146_._4_._peg_._544 | -
rxn00223_c: D-glucose aldose-ketose-isomerase | D-Glucose <=> D-Fructose | cytosol | 5.3.1.5 | 1122146_._4_._peg_._1136 | -
rxn00559_c: D-mannose-6-phosphate aldose-ketose-isomerase | D-mannose-6-phosphate <=> D-fructose-6-phosphate | cytosol | 5.3.1.8 | 1122146_._4_._peg_._1026 | -
rxn00557_c: ITP:D-fructose-6-phosphate 1-phosphotransferase | ITP + D-fructose-6-phosphate <=> H+ + IDP + D-fructose-1,6-bisphosphate | cytosol | 2.7.1.11 | 1122146_._4_._peg_._1272 or 1122146_._4_._peg_._477 | -
rxn00556_c: UTP:D-fructose-6-phosphate 1-phosphotransferase | UTP + D-fructose-6-phosphate <=> UDP + H+ + D-fructose-1,6-bisphosphate | cytosol | 2.7.1.11 | 1122146_._4_._peg_._1272 or 1122146_._4_._peg_._477 | -
rxn04043_c: ADP:D-fructose-6-phosphate 1-phosphotransferase | ADP + D-fructose-6-phosphate <=> AMP + 2 H+ + D-fructose-1,6-bisphosphate | cytosol | 2.7.1.146 | 1122146_._4_._peg_._54 | -
rxn00554_c: CTP:D-fructose-6-phosphate 1-phosphotransferase | CTP + D-fructose-6-phosphate <=> H+ + CDP + D-fructose-1,6-bisphosphate | cytosol | 2.7.1.11 | 1122146_._4_._peg_._1272 or 1122146_._4_._peg_._477 | -